BIN_10 (celawson87/reverseEcology): Ubiquinone and other terpenoid-quinone biosynthesis
Organism: an organism or community that the file does not name
5 reactions and 5 genes.
The model file names no subsystems; reactions are grouped by the subsystem or pathway that their identifiers have in BiGG, VMH, KEGG or MetaCyc, so a group may be only a fragment of its pathway.

1. Chorismate hydroxymutase, EC 5.4.4.2, 5.4.99.6
   Chorismate <=> Isochorismate  (cytosol)
   Genes: BIN_10_CDS_1932 or BIN_10_CDS_1932

2. 2-succinyl-5-enolpyruvyl-6-hydroxy-3-cyclohexene-1-carboxylate, EC 2.2.1.9
   2-Oxoglutarate + H+ + Isochorismate => CO2 + 2-Succinyl-5-enolpyruvyl-6-hydroxy-3-cyclohexene-1-carboxylate  (cytosol)
   Genes: BIN_10_CDS_1933

3. L-Tyrosine:2-oxoglutarate aminotransferase, EC 2.6.1.1, 2.6.1.5, 2.6.1.57
   2-Oxoglutarate + L-Tyrosine <=> L-Glutamate + p-hydroxyphenylpyruvate  (cytosol)
   Genes: BIN_10_CDS_1260 and unknown gene

4. O-succinylbenzoate-CoA synthase, EC 4.2.1.113
   SHCHC => H2O + Succinylbenzoate  (cytosol)
   Genes: BIN_10_CDS_1934

5. O-Succinylbenzoate:CoA ligase (AMP-forming), EC 6.2.1.26
   ATP + CoA + H+ + Succinylbenzoate => PPi + AMP + Succinylbenzoyl-CoA  (cytosol)
   Genes: BIN_10_CDS_1585